One subsystem of C_beijerinckii_791 (DriesClose/Validation-PaRMMoSaHN), a genome-scale metabolic model of an organism or community that the file does not name: 15 reactions and 3 genes.

- H2O + NAD => 2 H+ + AMP + Nicotinamide ribonucleotide in the cytosol. NAD+ phosphohydrolase (EC 3.6.1.9, 3.6.1.19), encoded by HFBJIN_00500 or HFBJIN_02760 or HFBJIN_03550.
- H2O + FAD => 2 H+ + AMP + FMN in the cytosol. FAD nucleotidohydrolase (EC 3.6.1.9, 3.6.1.19), encoded by HFBJIN_00500 or HFBJIN_02760 or HFBJIN_03550.
- H2O + UDP-glucose => 2 H+ + UMP + Glucose-1-phosphate in the cytosol. UDP-glucose glucophosphohydrolase (EC 3.6.1.9, 3.6.1.19), encoded by HFBJIN_00500 or HFBJIN_02760 or HFBJIN_03550.
- H2O + GTP => PPi + 2 H+ + GMP in the cytosol. GTP diphosphohydrolase (diphosphate-forming) (EC 3.6.1.9, 3.6.1.19), encoded by HFBJIN_00500 or HFBJIN_02760 or HFBJIN_03550.
- H2O + 3-phosphoadenylylsulfate => 2 H+ + Adenosine 3-5-bisphosphate + Sulfate in the cytosol. 3'-phosphoadenylyl-sulfate sulfohydrolase (EC 3.6.1.9, 3.6.1.19), encoded by HFBJIN_00500 or HFBJIN_02760 or HFBJIN_03550.
- H2O + UTP => PPi + 2 H+ + UMP in the cytosol. Uridine triphosphate pyrophosphohydrolase (EC 3.6.1.9, 3.6.1.19), encoded by HFBJIN_00500 or HFBJIN_02760 or HFBJIN_03550.
- H2O + ITP => PPi + 2 H+ + IMP in the cytosol. Inosine 5'-triphosphate pyrophosphohydrolase (EC 3.6.1.9, 3.6.1.19), encoded by HFBJIN_00500 or HFBJIN_02760 or HFBJIN_03550.
- H2O + dGTP => PPi + 2 H+ + dGMP in the cytosol. 2'-Deoxyguanosine 5'-triphosphate diphosphohydrolase (EC 3.6.1.9, 3.6.1.19), encoded by HFBJIN_00500 or HFBJIN_02760 or HFBJIN_03550.
- H2O + dUTP => PPi + 2 H+ + dUMP in the cytosol. dUTP nucleotidohydrolase (EC 3.6.1.9, 3.6.1.19), encoded by HFBJIN_00500 or HFBJIN_02760 or HFBJIN_03550.
- H2O + XTP => PPi + 2 H+ + XMP in the cytosol. XTP pyrophosphohydrolase (EC 3.6.1.9, 3.6.1.19), encoded by HFBJIN_00500 or HFBJIN_02760 or HFBJIN_03550.
- H2O + Deamido-NAD => 2 H+ + AMP + Nicotinate ribonucleotide in the cytosol. Deamino-NAD+ nucleotidohydrolase (EC 3.6.1.9, 3.6.1.19), encoded by HFBJIN_00500 or HFBJIN_02760 or HFBJIN_03550.
- H2O + Dephospho-CoA => 2 H+ + AMP + Phosphopantetheine in the cytosol. Dephospho-CoA nucleotidohydrolase (EC 3.6.1.9, 3.6.1.19), encoded by HFBJIN_00500 or HFBJIN_02760 or HFBJIN_03550.
- H2O + dITP => PPi + 2 H+ + dIMP in the cytosol. 2'-Deoxyinosine-5'-triphosphate pyrophosphohydrolase (EC 3.6.1.9, 3.6.1.19), encoded by HFBJIN_00500 or HFBJIN_02760 or HFBJIN_03550.
- H2O + Dinucleotide => 2 Mononucleotide in the cytosol. Dinucleotide nucleotidohydrolase (EC 3.6.1.9, 3.6.1.19), encoded by HFBJIN_00500 or HFBJIN_02760 or HFBJIN_03550.
- H2O + 6-Thioinosine-5'-triphosphate => PPi + H+ + 6-Thioinosine 5'-monophosphate in the cytosol. inosine triphosphate pyrophosphatase (EC 3.6.1.9, 3.6.1.19), encoded by HFBJIN_00500 or HFBJIN_02760 or HFBJIN_03550.

Genes: HFBJIN_00500, HFBJIN_02760, HFBJIN_03550

Subsystem: pyrimidine deoxyribonucleotides dephosphorylation